Cardiolipin Biosynthesis CL(i-12:0/i-19:0/i-12:0/i-17:0) (SMP0053443, PW054351)

Organism: Homo sapiens
Category: Disease

Description:
Cardiolipin (CL) is an important component of the inner mitochondrial membrane where it constitutes about 20% of the total lipid composition. It is essential for the optimal function of numerous enzymes that are involved in mitochondrial energy metabolism. (Wikipedia) Cardiolipin biosynthesis occurs mainly in the mitochondria, but there also exists an alternative synthesis route for CDP-diacylglycerol that takes place in the endoplasmic reticulum. This second route may supplement this pathway. All membrane-localized enzymes are coloured dark green in the image. First, dihydroxyacetone phosphate (or glycerone phosphate) from glycolysis is used by the cytosolic enzyme glycerol-3-phosphate dehydrogenase [NAD(+)] to synthesize sn-glycerol 3-phosphate. Second, the mitochondrial outer membrane enzyme glycerol-3-phosphate acyltransferase esterifies an acyl-group to the sn-1 position of sn-glycerol 3-phosphate to form 1-acyl-sn-glycerol 3-phosphate (lysophosphatidic acid or LPA). Third, the enzyme 1-acyl-sn-glycerol-3-phosphate acyltransferase converts LPA into phosphatidic acid (PA or 1,2-diacyl-sn-glycerol 3-phosphate) by esterifying an acyl-group to the sn-2 position of the glycerol backbone. PA is then transferred to the inner mitochondrial membrane to continue cardiolipin synthesis. Fourth, magnesium-dependent phosphatidate cytidylyltransferase catalyzes the conversion of PA into CDP-diacylglycerol. Fifth, CDP-diacylglycerol--glycerol-3-phosphate 3-phosphatidyltransferase synthesizes phosphatidylglycerophosphate (PGP). Sixth, phosphatidylglycerophosphatase and protein-tyrosine phosphatase dephosphorylates PGP to form phosphatidylglycerol (PG). Last, cardiolipin synthase catalyzes the synthesis of cardiolipin by transferring a phosphatidyl group from a second CDP-diacylglycerol to PG. It requires a divalent metal cation cofactor. Newly synthesized cardiolipins undergo remodeling, a process carried out by the enzyme tafazzin. A mutated tafazzin gene disrupts this post-synthetic remodeling and causes Barth syndrome (BTHS), an X-linked human disease (PMID: 16973164). BTHS patients seem to lack acyl specificity and consequently, many potential cardiolipin species can exist (PMID: 16226238).

Steps:
1. NADH + Dihydroxyacetone phosphate + Hydrogen Ion => NAD + Glycerol 3-phosphate; enzyme: Glycerol-3-phosphate dehydrogenase [NAD(+)], cytoplasmic (GPD1)
2. Isododecanoyl-CoA + Glycerol 3-phosphate => Coenzyme A + LPA(i-12:0/0:0); enzyme: Glycerol-3-phosphate acyltransferase 1, mitochondrial (GPAM)
3. LPA(i-12:0/0:0) + Isononadecanoyl-CoA => Coenzyme A + PA(i-12:0/i-19:0); enzyme: 1-acyl-sn-glycerol-3-phosphate acyltransferase epsilon (AGPAT5)
4. Cytidine triphosphate + PA(i-12:0/i-19:0) => CDP-DG(i-12:0/i-19:0) + Pyrophosphate; enzyme: Phosphatidate cytidylyltransferase 2 (CDS2); EC 2.7.7.41
5. CDP-DG(i-12:0/i-19:0) + Glycerol 3-phosphate => Cytidine monophosphate + PGP(i-12:0/i-19:0); enzyme: CDP-diacylglycerol--glycerol-3-phosphate 3-phosphatidyltransferase, mitochondrial (PGS1); EC 2.7.8.5
6. Water + PGP(i-12:0/i-19:0) => PG(i-12:0/i-19:0) + Phosphate; enzyme: Phosphatidylglycerophosphatase and protein-tyrosine phosphatase 1 (PTPMT1)
7. CDP-DG(i-12:0/i-17:0) + PG(i-12:0/i-19:0) => Cytidine monophosphate + CL(i-12:0/i-19:0/i-12:0/i-17:0); enzyme: Cardiolipin synthase (CRLS1)

Linked pathways:
Glycolysis via Dihydroxyacetone phosphate

Proteins:
Phosphatidate cytidylyltransferase 2 (CDS2, O95674); Cardiolipin synthase (CRLS1, Q9UJA2); CDP-diacylglycerol--glycerol-3-phosphate 3-phosphatidyltransferase, mitochondrial (PGS1, Q32NB8); Glycerol-3-phosphate acyltransferase 1, mitochondrial (GPAM, Q9HCL2); Glycerol-3-phosphate dehydrogenase [NAD(+)], cytoplasmic (GPD1, P21695); Phosphatidylglycerophosphatase and protein-tyrosine phosphatase 1 (PTPMT1, Q8WUK0); 1-acyl-sn-glycerol-3-phosphate acyltransferase epsilon (AGPAT5, Q9NUQ2)

Metabolites:
CDP-DG(i-12:0/i-17:0); CDP-DG(i-12:0/i-19:0); CL(i-12:0/i-19:0/i-12:0/i-17:0); Coenzyme A; Cytidine monophosphate; Cytidine triphosphate; Dihydroxyacetone phosphate; Glycerol 3-phosphate; Hydrogen Ion; Isododecanoyl-CoA; Isononadecanoyl-CoA; LPA(i-12:0/0:0); NAD; NADH; PA(i-12:0/i-19:0); PG(i-12:0/i-19:0); PGP(i-12:0/i-19:0); Phosphate; Pyrophosphate; Water

References:
PMID 16678169, PMID 21173190, PMID 22409430, PMID 18238778, PMID 16460752, PMID 24549054, PMID 7772607, PMID 14702039, PMID 17974005